A KEGG organism pathway
Organism: Desulfurispirillum indicum (Prokaryotes > Bacteria > Chrysiogenota > Desulfurispirillum)
The steps and any description are KEGG's general ones. This genome's genes are matched to them by orthology.
Only part of this genome's gene assignments is listed here.

Reaction sequence 1 (genes listed for only part of it)
1. D-Fructose 6-phosphate + D-Glyceraldehyde 3-phosphate <=> D-Erythrose 4-phosphate + D-Xylulose 5-phosphate (R01067, EC 2.2.1.1). Catalysed by transketolase: Selin_1751.
2. D-Erythrose 4-phosphate + D-Fructose 6-phosphate <=> Sedoheptulose 7-phosphate + D-Glyceraldehyde 3-phosphate. Reaction R08575.
3. Sedoheptulose 7-phosphate + D-Glyceraldehyde 3-phosphate <=> D-Ribose 5-phosphate + D-Xylulose 5-phosphate (R01641, EC 2.2.1.1). Catalysed by transketolase: Selin_1751.
4. D-Xylulose 5-phosphate <=> D-Ribulose 5-phosphate. D-Ribulose 5-phosphate <=> D-Xylulose 5-phosphate (R01529, EC 5.1.3.1). Catalysed by ribulose-phosphate 3-epimerase: Selin_1184.
5. D-Ribulose 5-phosphate <=> D-Ribose 5-phosphate. D-Ribose 5-phosphate <=> D-Ribulose 5-phosphate (R01056, EC 5.3.1.6). Catalysed by ribose 5-phosphate isomerase B: Selin_0459.

Reaction sequence 2
1. Acetyl-CoA <=> Acetyl phosphate. Acetyl-CoA + Orthophosphate <=> CoA + Acetyl phosphate (R00230, EC 2.3.1.8). Catalysed by phosphate acetyltransferase: Selin_1054.
2. Acetyl phosphate <=> Acetate. ATP + Acetate <=> ADP + Acetyl phosphate (R00315, EC 2.7.2.1). Catalysed by acetate kinase: Selin_1055.

Reaction sequence 3
1. (S)-Malate <=> Pyruvate + CO2. (S)-Malate + NADP+ <=> Pyruvate + CO2 + NADPH + H+ (R00216, EC 1.1.1.40). Catalysed by malate dehydrogenase (oxaloacetate-decarboxylating)(NADP+): Selin_0305.
2. Pyruvate <=> Phosphoenolpyruvate. ATP + Pyruvate + Orthophosphate <=> AMP + Phosphoenolpyruvate + Diphosphate (R00206, EC 2.7.9.1). Catalysed by pyruvate, orthophosphate dikinase: Selin_0781.

Reaction sequence 4 (genes listed for only part of it)
1. Acetyl-CoA <=> Pyruvate. 2 Reduced ferredoxin + Acetyl-CoA + CO2 + 2 H+ <=> 2 Oxidized ferredoxin + Pyruvate + CoA (R01196, EC 1.2.7.1, 1.2.7.11). Catalysed by pyruvate ferredoxin oxidoreductase alpha subunit: Selin_1936; pyruvate ferredoxin oxidoreductase gamma subunit: Selin_1937; 2-oxoglutarate/2-oxoacid ferredoxin oxidoreductase subunit alpha: Selin_2129; 2-oxoglutarate/2-oxoacid ferredoxin oxidoreductase subunit beta: Selin_2128.
2. Pyruvate <=> Phosphoenolpyruvate. Reaction R00206 (Selin_0781), as in step 2 of reaction sequence 3.
3. Phosphoenolpyruvate <=> Oxaloacetate. Reaction R00345.
Alternative to steps 2-3: Pyruvate <=> Oxaloacetate. ATP + Pyruvate + HCO3- <=> ADP + Orthophosphate + Oxaloacetate (R00344, EC 6.4.1.1). Catalysed by pyruvate carboxylase: Selin_1071.
4. Oxaloacetate <=> (S)-Malate. (S)-Malate + NAD+ <=> Oxaloacetate + NADH + H+ (R00342, EC 1.1.1.37). Catalysed by malate dehydrogenase: Selin_2133.
5. (S)-Malate <=> Fumarate. (S)-Malate <=> Fumarate + H2O (R01082, EC 4.2.1.2). Catalysed by fumarate hydratase, class I: Selin_2061; fumarate hydratase, class II: Selin_1547.
6. Fumarate <=> Succinate. Quinone + Succinate <=> Hydroquinone + Fumarate (R02164, EC 1.3.5.1). Catalysed by succinate dehydrogenase flavoprotein subunit: Selin_2131; succinate dehydrogenase cytochrome b subunit: Selin_2132.
7. Succinate <=> Succinyl-CoA. ATP + Succinate + CoA <=> ADP + Orthophosphate + Succinyl-CoA (R00405, EC 6.2.1.5). Catalysed by succinyl-CoA synthetase alpha subunit: Selin_0304; succinyl-CoA synthetase beta subunit: Selin_0303.
8. Succinyl-CoA <=> 2-Oxoglutarate. 2 Reduced ferredoxin + Succinyl-CoA + CO2 + 2 H+ <=> 2 Oxidized ferredoxin + 2-Oxoglutarate + CoA (R01197, EC 1.2.7.11, 1.2.7.3). Catalysed by 2-oxoglutarate/2-oxoacid ferredoxin oxidoreductase subunit alpha: Selin_2129; 2-oxoglutarate/2-oxoacid ferredoxin oxidoreductase subunit beta: Selin_2128.
9. 2-Oxoglutarate <=> Isocitrate. Reaction R00267.
10. Isocitrate <=> cis-Aconitate. Isocitrate <=> cis-Aconitate + H2O (R01900, EC 4.2.1.3). Catalysed by aconitate hydratase 2 / 2-methylisocitrate dehydratase: Selin_2462.
11. cis-Aconitate <=> Citrate. Citrate <=> cis-Aconitate + H2O (R01325, EC 4.2.1.3). Catalysed by aconitate hydratase 2 / 2-methylisocitrate dehydratase: Selin_2462.
12. Citrate <=> (3S)-Citryl-CoA. Reaction R01322.
13. (3S)-Citryl-CoA <=> Oxaloacetate + Acetyl-CoA. Reaction R00354.

Reaction sequence 5 (genes listed for only part of it)
1. CO2 + D-Ribulose 1,5-bisphosphate <=> 3-Phospho-D-glycerate. Reaction R00024.
2. 3-Phospho-D-glycerate <=> 3-Phospho-D-glyceroyl phosphate. ATP + 3-Phospho-D-glycerate <=> ADP + 3-Phospho-D-glyceroyl phosphate (R01512, EC 2.7.2.3). Catalysed by phosphoglycerate kinase: Selin_2243.
3. 3-Phospho-D-glyceroyl phosphate <=> D-Glyceraldehyde 3-phosphate. D-Glyceraldehyde 3-phosphate + Orthophosphate + NAD+ <=> 3-Phospho-D-glyceroyl phosphate + NADH + H+ (R01061, EC 1.2.1.12). Catalysed by glyceraldehyde 3-phosphate dehydrogenase (phosphorylating): Selin_2242.
4. D-Glyceraldehyde 3-phosphate <=> Glycerone phosphate (R01015, EC 5.3.1.1). Catalysed by triosephosphate isomerase (TIM): Selin_0130.
5. D-Glyceraldehyde 3-phosphate + Glycerone phosphate <=> D-Fructose 1,6-bisphosphate. D-Fructose 1,6-bisphosphate <=> Glycerone phosphate + D-Glyceraldehyde 3-phosphate (R01068, EC 4.1.2.13). Catalysed by fructose-bisphosphate aldolase, class II: Selin_0599.
6. D-Fructose 1,6-bisphosphate <=> D-Fructose 6-phosphate. D-Fructose 1,6-bisphosphate + H2O <=> D-Fructose 6-phosphate + Orthophosphate (R00762, EC 3.1.3.11). Catalysed by fructose-1,6-bisphosphatase I: Selin_1749.
7. D-Fructose 6-phosphate + D-Glyceraldehyde 3-phosphate <=> D-Erythrose 4-phosphate + D-Xylulose 5-phosphate. Reaction R01067 (Selin_1751), as in step 1 of reaction sequence 1.
8. D-Erythrose 4-phosphate + Glycerone phosphate <=> Sedoheptulose 1,7-bisphosphate. Sedoheptulose 1,7-bisphosphate <=> Glycerone phosphate + D-Erythrose 4-phosphate (R01829, EC 4.1.2.13). Catalysed by fructose-bisphosphate aldolase, class II: Selin_0599.
9. From the product of step 7: D-Erythrose 4-phosphate + D-Fructose 6-phosphate <=> Sedoheptulose 7-phosphate + D-Glyceraldehyde 3-phosphate. Reaction R08575.
10. From the product of step 8: Sedoheptulose 1,7-bisphosphate <=> Sedoheptulose 7-phosphate. Reaction R01845.
11. Sedoheptulose 7-phosphate + D-Glyceraldehyde 3-phosphate <=> D-Ribose 5-phosphate + D-Xylulose 5-phosphate. Reaction R01641 (Selin_1751), as in step 3 of reaction sequence 1.
12. D-Ribose 5-phosphate <=> D-Ribulose 5-phosphate. Reaction R01056 (Selin_0459), as in step 5 of reaction sequence 1.
13. From the product of step 11: D-Xylulose 5-phosphate <=> D-Ribulose 5-phosphate. Reaction R01529 (Selin_1184), as in step 4 of reaction sequence 1.
14. D-Ribulose 5-phosphate <=> D-Ribulose 1,5-bisphosphate. Reaction R01523.

Reaction sequence 6 (genes listed for only part of it)
1. beta-D-Glucose 6-phosphate <=> D-Glucono-1,5-lactone 6-phosphate. Reaction R02736 or R10907.
2. D-Glucono-1,5-lactone 6-phosphate <=> 6-Phospho-D-gluconate. Reaction R02035.
3. 6-Phospho-D-gluconate <=> D-Ribulose 5-phosphate. Reaction R01528 or R10221.
4. D-Ribulose 5-phosphate <=> D-Xylulose 5-phosphate. Reaction R01529 (Selin_1184), as in step 4 of reaction sequence 1.
5. From the product of step 3: D-Ribulose 5-phosphate <=> D-Ribose 5-phosphate. Reaction R01056 (Selin_0459), as in step 5 of reaction sequence 1.
6. D-Ribose 5-phosphate + D-Xylulose 5-phosphate <=> Sedoheptulose 7-phosphate + D-Glyceraldehyde 3-phosphate. Reaction R01641 (Selin_1751), as in step 3 of reaction sequence 1.
7. Sedoheptulose 7-phosphate + D-Glyceraldehyde 3-phosphate <=> D-Erythrose 4-phosphate + D-Fructose 6-phosphate. Reaction R08575.
8. D-Erythrose 4-phosphate + D-Xylulose 5-phosphate <=> D-Fructose 6-phosphate + D-Glyceraldehyde 3-phosphate. Reaction R01067 (Selin_1751), as in step 1 of reaction sequence 1.
9. D-Fructose 6-phosphate <=> alpha-D-Glucose 6-phosphate. alpha-D-Glucose 6-phosphate <=> D-Fructose 6-phosphate (R13199, EC 5.3.1.9). Catalysed by glucose-6-phosphate isomerase: Selin_1312.
10. alpha-D-Glucose 6-phosphate <=> beta-D-Glucose 6-phosphate (R02739, EC 5.3.1.9). Catalysed by glucose-6-phosphate isomerase: Selin_1312.

Further reactions
Acetyl-CoA <=> Malonyl-CoA. ATP + Acetyl-CoA + HCO3- <=> ADP + Orthophosphate + Malonyl-CoA (R00742, EC 6.4.1.2). Catalysed by acetyl-CoA carboxylase, biotin carboxylase subunit: Selin_1582; acetyl-CoA carboxylase carboxyl transferase subunit alpha: Selin_2042; acetyl-CoA carboxylase carboxyl transferase subunit beta: Selin_1656; acetyl-CoA carboxylase biotin carboxyl carrier protein: Selin_1581.
Propenoyl-CoA <=> Propanoyl-CoA. Propanoyl-CoA + NADP+ <=> Propenoyl-CoA + NADPH + H+ (R00919, EC 1.3.1.-). Catalysed by acrylyl-CoA reductase (NADPH): Selin_1980.
(S)-Methylmalonyl-CoA <=> (R)-Methylmalonyl-CoA. (R)-Methylmalonyl-CoA <=> (S)-Methylmalonyl-CoA (R02765, EC 5.1.99.1). Catalysed by methylmalonyl-CoA/ethylmalonyl-CoA epimerase: Selin_0290.
(R)-Methylmalonyl-CoA <=> Succinyl-CoA (R00833, EC 5.4.99.2). Catalysed by methylmalonyl-CoA mutase: Selin_2360.
Acetoacetyl-CoA <=> Acetyl-CoA. 2 Acetyl-CoA <=> CoA + Acetoacetyl-CoA (R00238, EC 2.3.1.16, 2.3.1.9). Catalysed by acetyl-CoA C-acetyltransferase: Selin_1399; acetyl-CoA acyltransferase: Selin_1408.
(2S)-Ethylmalonyl-CoA <=> (2R)-Ethylmalonyl-CoA (R09979, EC 5.1.99.1). Catalysed by methylmalonyl-CoA/ethylmalonyl-CoA epimerase: Selin_0290.
Oxaloacetate + Acetyl-CoA <=> Citrate. Citrate + CoA <=> Acetyl-CoA + H2O + Oxaloacetate (R00351, EC 2.3.3.1). Catalysed by citrate synthase: Selin_1730.
2-Oxoglutarate <=> L-Glutamate. L-Glutamate + NADP+ + H2O <=> 2-Oxoglutarate + Ammonia + NADPH + H+ (R00248, EC 1.4.1.13, 1.4.1.4). Catalysed by glutamate dehydrogenase (NADP+): Selin_0863; glutamate synthase (NADPH) large chain: Selin_0764, Selin_1388.
Glycine <=> L-Serine. 5,10-Methylenetetrahydrofolate + Glycine + H2O <=> Tetrahydrofolate + L-Serine (R00945, EC 2.1.2.1). Catalysed by glycine hydroxymethyltransferase: Selin_1095.
2-Phospho-D-glycerate <=> Phosphoenolpyruvate. 2-Phospho-D-glycerate <=> Phosphoenolpyruvate + H2O (R00658, EC 4.2.1.11). Catalysed by enolase 1/2/3: Selin_2118.
Phenylacetic acid <=> Phenylacetyl-CoA. ATP + Phenylacetic acid + CoA <=> AMP + Diphosphate + Phenylacetyl-CoA (R02539, EC 6.2.1.30). Catalysed by phenylacetate-CoA ligase: Selin_0919.
(3S)-3-Hydroxyadipyl-CoA <=> 3-Oxoadipyl-CoA. (3S)-3-Hydroxyadipyl-CoA + NAD+ <=> 3-Oxoadipyl-CoA + NADH + H+ (R06941, EC 1.1.1.157). Catalysed by 3-hydroxybutyryl-CoA dehydrogenase: Selin_1398.
3-Oxoadipyl-CoA <=> Succinyl-CoA. Succinyl-CoA + Acetyl-CoA <=> CoA + 3-Oxoadipyl-CoA (R00829, EC 2.3.1.16). Catalysed by acetyl-CoA acyltransferase: Selin_1408.
CO2 <=> Formylmethanofuran. Formylmethanofuran + 2 Oxidized ferredoxin + H2O <=> Methanofuran + 2 Reduced ferredoxin + CO2 + 2 H+ (R03015, EC 1.2.7.12). Catalysed by formylmethanofuran dehydrogenase subunit E: Selin_2190.
CO2 <=> CO. CO + H2O + 2 Oxidized ferredoxin <=> CO2 + 2 Reduced ferredoxin + 2 H+ (R07157, EC 1.2.7.4). Catalysed by anaerobic carbon-monoxide dehydrogenase catalytic subunit: Selin_2012.
(2R)-3-Sulfolactate <=> 3-Sulfopyruvate. (2R)-3-Sulfolactate + NAD+ <=> 3-Sulfopyruvate + NADH + H+ (R07136, EC 1.1.1.37). Catalysed by malate dehydrogenase: Selin_2133.
L-Aspartate 4-semialdehyde <=> L-2,4-Diaminobutanoate. L-Glutamate + L-Aspartate 4-semialdehyde <=> 2-Oxoglutarate + L-2,4-Diaminobutanoate (R06977, EC 2.6.1.76). Catalysed by diaminobutyrate-2-oxoglutarate transaminase: Selin_1017.
D-Fructose 6-phosphate <=> D-Fructose 1,6-bisphosphate. ATP + D-Fructose 6-phosphate <=> ADP + D-Fructose 1,6-bisphosphate (R00756, EC 2.7.1.11). Catalysed by ATP-dependent phosphofructokinase / diphosphate-dependent phosphofructokinase: Selin_0862.
Oxaloacetate <=> Phosphoenolpyruvate. ATP + Oxaloacetate <=> ADP + Phosphoenolpyruvate + CO2 (R00341, EC 4.1.1.49). Catalysed by phosphoenolpyruvate carboxykinase (ATP): Selin_0450.
Sulfate <=> Adenylyl sulfate. ATP + Sulfate <=> Diphosphate + Adenylyl sulfate (R00529, EC 2.7.7.4). Catalysed by sulfate adenylyltransferase subunit 1: Selin_0958; sulfate adenylyltransferase subunit 2: Selin_0957.
(Z)-But-2-ene-1,2,3-tricarboxylate <=> (2S,3R)-3-Hydroxybutane-1,2,3-tricarboxylate. (2S,3R)-3-Hydroxybutane-1,2,3-tricarboxylate <=> (Z)-But-2-ene-1,2,3-tricarboxylate + H2O (R04425, EC 4.2.1.99). Catalysed by aconitate hydratase 2 / 2-methylisocitrate dehydratase: Selin_2462.
Acetylene <=> Ethylene. Acetylene + Reduced ferredoxin + 2 H+ + ATP + H2O <=> Ethylene + Oxidized ferredoxin + ADP + Orthophosphate (R05496, EC 1.18.6.1). Catalysed by nitrogenase molybdenum-iron protein alpha chain: Selin_0691.
Pyruvate <=> Phosphoenolpyruvate. ATP + Pyruvate <=> ADP + Phosphoenolpyruvate (R00200, EC 2.7.1.40). Catalysed by pyruvate kinase: Selin_1098.
Pyruvate <=> Acetyl-CoA. Pyruvate + CoA + NAD+ <=> Acetyl-CoA + CO2 + NADH + H+ (R00209, EC 1.2.1.104). Catalysed by dihydrolipoyl dehydrogenase: Selin_0110.
(S)-3-Hydroxybutanoyl-CoA <=> Acetoacetyl-CoA. (S)-3-Hydroxybutanoyl-CoA + NADP+ <=> Acetoacetyl-CoA + NADPH + H+ (R01976, EC 1.1.1.157). Catalysed by 3-hydroxybutyryl-CoA dehydrogenase: Selin_1398.
L-Glutamate <=> L-Glutamine. 2 L-Glutamate + NADP+ <=> L-Glutamine + 2-Oxoglutarate + NADPH + H+ (R00114, EC 1.4.1.13). Catalysed by glutamate synthase (NADPH) large chain: Selin_0764, Selin_1388.
L-Glutamate <=> 2-Oxoglutarate. L-Glutamate + NAD+ + H2O <=> 2-Oxoglutarate + Ammonia + NADH + H+ (R00243, EC 1.4.1.2). Catalysed by glutamate dehydrogenase: Selin_0852.
2-Oxoglutarate <=> Succinyl-CoA. 2-Oxoglutarate + CoA + NAD+ <=> Succinyl-CoA + CO2 + NADH + H+ (R08549, EC 1.2.1.105). Catalysed by dihydrolipoyl dehydrogenase: Selin_0110.
(S)-4-Amino-5-oxopentanoate <=> 5-Aminolevulinate. 5-Aminolevulinate <=> (S)-4-Amino-5-oxopentanoate (R02272, EC 5.4.3.8). Catalysed by glutamate-1-semialdehyde 2,1-aminomutase: Selin_0498, Selin_0871.
3-Phospho-D-glycerate <=> 3-Phosphonooxypyruvate. 3-Phospho-D-glycerate + NAD+ <=> 3-Phosphonooxypyruvate + NADH + H+ (R01513, EC 1.1.1.95). Catalysed by D-3-phosphoglycerate dehydrogenase / 2-oxoglutarate reductase: Selin_0361.
D-Fructose 6-phosphate <=> D-Fructose 1,6-bisphosphate. Diphosphate + D-Fructose 6-phosphate <=> Orthophosphate + D-Fructose 1,6-bisphosphate (R00764, EC 2.7.1.90). Catalysed by ATP-dependent phosphofructokinase / diphosphate-dependent phosphofructokinase: Selin_0862.
L-Serine <=> 5,10-Methylenetetrahydromethanopterin. L-Serine + 5,6,7,8-Tetrahydromethanopterin <=> 5,10-Methylenetetrahydromethanopterin + Glycine + H2O (R09099, EC 2.1.2.1). Catalysed by glycine hydroxymethyltransferase: Selin_1095.
2-Phospho-D-glycerate <=> 3-Phospho-D-glycerate (R01518, EC 5.4.2.12). Catalysed by 2,3-bisphosphoglycerate-independent phosphoglycerate mutase: Selin_2239; 2,3-bisphosphoglycerate-independent phosphoglycerate mutase: Selin_0816.
alpha-D-Glucose 6-phosphate <=> beta-D-Fructose 6-phosphate (R02740, EC 5.3.1.9). Catalysed by glucose-6-phosphate isomerase: Selin_1312.
Formate <=> CO2. Formate + NAD+ <=> H+ + CO2 + NADH (R00519, EC 1.17.1.9). Catalysed by formate dehydrogenase iron-sulfur subunit: Selin_1551.
Formylmethanofuran <=> Formate. Formylmethanofuran + H2O <=> Formate + Methanofuran (R08060, EC 1.2.7.12). Catalysed by formylmethanofuran dehydrogenase subunit E: Selin_2190.
L-Aspartate 4-semialdehyde <=> (2S,4S)-4-Hydroxy-2,3,4,5-tetrahydrodipicolinate. L-Aspartate 4-semialdehyde + Pyruvate <=> (2S,4S)-4-Hydroxy-2,3,4,5-tetrahydrodipicolinate + H2O (R10147, EC 4.3.3.7). Catalysed by 4-hydroxy-tetrahydrodipicolinate synthase: Selin_0049.
3-Oxopimeloyl-CoA <=> Glutaryl-CoA. 3-Oxopimeloyl-CoA + CoA <=> Glutaryl-CoA + Acetyl-CoA (R05586, EC 2.3.1.16). Catalysed by acetyl-CoA acyltransferase: Selin_1408.
Ammonia <=> L-Glutamine. ATP + L-Glutamate + Ammonia <=> ADP + Orthophosphate + L-Glutamine (R00253, EC 6.3.1.2). Catalysed by glutamine synthetase: Selin_0053.
Nitrogen <=> Ammonia. 16 ATP + Nitrogen + 8 Reduced ferredoxin + 8 H+ + 16 H2O <=> 16 Orthophosphate + 16 ADP + 8 Oxidized ferredoxin + 2 Ammonia + Hydrogen (R05185, EC 1.18.6.1). Catalysed by nitrogenase molybdenum-iron protein alpha chain: Selin_0691.
Thiosulfate <=> Tetrathionate. Tetrathionate + 2 e- <=> 2 Thiosulfate (R10150). Catalysed by tetrathionate reductase subunit C: Selin_2494.
O-Phospho-L-serine <=> L-Serine. O-Phospho-L-serine + H2O <=> L-Serine + Orthophosphate (R00582, EC 3.1.3.3). Catalysed by phosphoserine / homoserine phosphotransferase: Selin_2402.
(R)-Lactate <=> Pyruvate. (R)-Lactate + NAD+ <=> Pyruvate + NADH + H+ (R00704, EC 1.1.1.28). Catalysed by D-lactate dehydrogenase: Selin_1872.
D-Fructose 1-phosphate <=> Glycerone phosphate. D-Fructose 1-phosphate <=> Glycerone phosphate + D-Glyceraldehyde (R02568, EC 4.1.2.13). Catalysed by fructose-bisphosphate aldolase, class II: Selin_0599.
D-Glucose 1-phosphate <=> alpha-D-Glucose 6-phosphate (R00959, EC 5.4.2.2). Catalysed by phosphomannomutase / phosphoglucomutase: Selin_2216.
Butanoyl-CoA <=> Crotonoyl-CoA. Butanoyl-CoA + FAD <=> FADH2 + Crotonoyl-CoA (R01175, EC 1.3.8.1). Catalysed by butyryl-CoA dehydrogenase: Selin_1396.
Benzoyl phosphate <=> Benzoate. Benzoyl phosphate + H2O <=> Benzoate + Orthophosphate (R01421, EC 3.6.1.7). Catalysed by acylphosphatase: Selin_2509.
L-Homoserine <=> O-Phospho-L-homoserine. ATP + L-Homoserine <=> ADP + O-Phospho-L-homoserine (R01771, EC 2.7.1.39). Catalysed by phosphoserine / homoserine phosphotransferase: Selin_2402.
N-Succinyl-LL-2,6-diaminoheptanedioate <=> LL-2,6-Diaminoheptanedioate. N-Succinyl-LL-2,6-diaminoheptanedioate + H2O <=> Succinate + LL-2,6-Diaminoheptanedioate (R02734, EC 3.5.1.18). Catalysed by succinyl-diaminopimelate desuccinylase: Selin_2308.
L-Fuculose 1-phosphate <=> (S)-Lactaldehyde + Glycerone phosphate. L-Fuculose 1-phosphate <=> Glycerone phosphate + (S)-Lactaldehyde (R02262, EC 4.1.2.17). Catalysed by L-fuculose-phosphate aldolase: Selin_2508.
D-Allose 6-phosphate <=> D-Allulose 6-phosphate (R09030, EC 5.3.1.6). Catalysed by ribose 5-phosphate isomerase B: Selin_0459.
7-Methyl-3-oxo-6-octenoyl-CoA <=> 5-Methylhex-4-enoyl-CoA + Acetyl-CoA. 7-Methyl-3-oxo-6-octenoyl-CoA + CoA <=> 5-Methylhex-4-enoyl-CoA + Acetyl-CoA (R08091, EC 2.3.1.16). Catalysed by acetyl-CoA acyltransferase: Selin_1408.
5-Methyl-3-oxo-4-hexenoyl-CoA <=> 3-Methylcrotonyl-CoA. 5-Methyl-3-oxo-4-hexenoyl-CoA + CoA <=> 3-Methylcrotonyl-CoA + Acetyl-CoA (R08095, EC 2.3.1.16). Catalysed by acetyl-CoA acyltransferase: Selin_1408.
2,3,4,5-Tetrahydrodipicolinate <=> N-Succinyl-2-L-amino-6-oxoheptanedioate. Succinyl-CoA + 2,3,4,5-Tetrahydrodipicolinate + H2O <=> CoA + N-Succinyl-2-L-amino-6-oxoheptanedioate (R04365, EC 2.3.1.117). Catalysed by 2,3,4,5-tetrahydropyridine-2,6-dicarboxylate N-succinyltransferase: Selin_0761.
N-Succinyl-LL-2,6-diaminoheptanedioate <=> N-Succinyl-2-L-amino-6-oxoheptanedioate. N-Succinyl-LL-2,6-diaminoheptanedioate + 2-Oxoglutarate <=> N-Succinyl-2-L-amino-6-oxoheptanedioate + L-Glutamate (R04475, EC 2.6.1.17). Catalysed by acetylornithine/N-succinyldiaminopimelate aminotransferase: Selin_1899.
Benzoylacetyl-CoA <=> Benzoyl-CoA. Benzoylacetyl-CoA + CoA <=> Benzoyl-CoA + Acetyl-CoA (R05506, EC 2.3.1.16). Catalysed by acetyl-CoA acyltransferase: Selin_1408.
2,4-Diamino-6-nitrotoluene <=> 2,4-Diamino-6-hydroxylaminotoluene (R08034, EC 1.12.99.6, 1.2.7.1, 1.2.7.4). Catalysed by pyruvate ferredoxin oxidoreductase alpha subunit: Selin_1936; pyruvate ferredoxin oxidoreductase gamma subunit: Selin_1937; anaerobic carbon-monoxide dehydrogenase catalytic subunit: Selin_2012; hydrogenase small subunit: Selin_0443.
3,24-Dioxocholest-4-en-26-oyl-CoA <=> 3-Oxochol-4-en-24-oyl-CoA. 3,24-Dioxocholest-4-en-26-oyl-CoA + CoA <=> 3-Oxochol-4-en-24-oyl-CoA + Propanoyl-CoA (R13467, EC 2.3.1.16). Catalysed by acetyl-CoA acyltransferase: Selin_1408.
3,22-Dioxochol-4-en-24-oyl-CoA <=> 3-Oxopregnene-20-carboxyl-CoA. 3,22-Dioxochol-4-en-24-oyl-CoA + CoA <=> 3-Oxopregnene-20-carboxyl-CoA + Acetyl-CoA (R13471, EC 2.3.1.16). Catalysed by acetyl-CoA acyltransferase: Selin_1408.
3-[(3aS,4S,5R,7aS)-5-Hydroxy-7a-methyl-1-oxooctahydro-1H-inden-4-yl]-3-oxopropanoyl-CoA <=> (3aS,4S,5R,7aS)-5-Hydroxy-7a-methyl-1-oxooctahydro-1H-indene-4-carboxyl-CoA + Acetyl-CoA. 3-[(3aS,4S,5R,7aS)-5-Hydroxy-7a-methyl-1-oxooctahydro-1H-inden-4-yl]-3-oxopropanoyl-CoA + CoA <=> (3aS,4S,5R,7aS)-5-Hydroxy-7a-methyl-1-oxooctahydro-1H-indene-4-carboxyl-CoA + Acetyl-CoA (R13479, EC 2.3.1.16). Catalysed by acetyl-CoA acyltransferase: Selin_1408.
9-Carboxy-6-methyl-3,7-dioxononanoyl-CoA <=> 7-Carboxy-4-methyl-5-oxoheptanoyl-CoA. 9-Carboxy-6-methyl-3,7-dioxononanoyl-CoA + CoA <=> 7-Carboxy-4-methyl-5-oxoheptanoyl-CoA + Acetyl-CoA (R13483, EC 2.3.1.16). Catalysed by acetyl-CoA acyltransferase: Selin_1408.

Name of this pathway: Microbial metabolism in diverse environments - Desulfurispirillum indicum
KEGG pathway din01120
Class: Pathway map

Modules complete in this genome
Ectoine biosynthesis, aspartate => ectoine (M00033)
Pentose phosphate pathway, non-oxidative phase, fructose-6P => ribose-5P (M00007)
Phosphate acetyltransferase-acetate kinase pathway, acetyl-CoA => acetate (M00579)
CAM (Crassulacean acid metabolism), light (M00169)
